Reactions with no subsystem in an organism or community that the file does not name (part 95 of 113)
Subsystem of modelKMX_hLF (edkerk/pcSecYeastSpecies), a genome-scale metabolic model of an organism or community that the file does not name. It holds 17128 reactions and 738 genes.

- 969 ATP + 1938 H2O + 969 GTP + 36 Val-tRNA(Val) + 31 Ile-tRNA(Ile) + 45 Leu-tRNA(Leu) + 2 Trp-tRNA(Trp) + 12 Met-tRNA(Met) + 4 Cys-tRNA(Cys) + 14 His-tRNA(His) + 6 Tyr-tRNA(Tyr) + 46 Ala-tRNA(Ala) + 27 Asn-tRNA(Asn) + 23 Gln-tRNA(Gln) + 39 Gly-tRNA(Gly) + 34 Lys-tRNA(Lys) + 19 Phe-tRNA(Phe) + 20 Pro-tRNA(Pro) + 35 Ser-tRNA(Ser) + 23 Thr-tRNA(Thr) + 16 Asp-tRNA(Asp) + 16 s_0428 + 36 s_0748 => 1938 H+ + 969 ADP + 1938 phosphate + 969 GDP + 36 tRNA(Val), cytoplasmic + 31 tRNA(Ile), cytoplasmic + 45 tRNA(Leu), cytoplasmic + 2 tRNA(Trp), cytoplasmic + 12 tRNA(Met), cytoplasmic + 4 tRNA(Cys), cytoplasmic + 14 tRNA(His), cytoplasmic + 6 tRNA(Tyr), cytoplasmic + 46 tRNA(Ala), cytoplasmic + 27 tRNA(Asn), cytoplasmic + 23 tRNA(Gln), cytoplasmic + 39 tRNA(Gly), cytoplasmic + 34 tRNA(Lys), cytoplasmic + 19 tRNA(Phe), cytoplasmic + 20 tRNA(Pro), cytoplasmic + 35 tRNA(Ser), cytoplasmic + 23 tRNA(Thr), cytoplasmic + 16 tRNA(Asp), cytoplasmic + KLMA 80028 peptide + 16 s_1583 + 36 s_1591 in the cytoplasm. r_KLMA_80028_peptide_translation, no gene assigned.
- 1151 ATP + 2302 H2O + 1151 GTP + 32 Val-tRNA(Val) + 48 Ile-tRNA(Ile) + 71 Leu-tRNA(Leu) + 16 Trp-tRNA(Trp) + 13 Met-tRNA(Met) + 11 Cys-tRNA(Cys) + 13 His-tRNA(His) + 35 Tyr-tRNA(Tyr) + 35 Ala-tRNA(Ala) + 28 Asn-tRNA(Asn) + 16 Gln-tRNA(Gln) + 31 Gly-tRNA(Gly) + 28 Lys-tRNA(Lys) + 50 Phe-tRNA(Phe) + 31 Pro-tRNA(Pro) + 48 Ser-tRNA(Ser) + 20 Thr-tRNA(Thr) + 17 Asp-tRNA(Asp) + 18 s_0428 + 14 s_0748 => 2302 H+ + 1151 ADP + 2302 phosphate + 1151 GDP + 32 tRNA(Val), cytoplasmic + 48 tRNA(Ile), cytoplasmic + 71 tRNA(Leu), cytoplasmic + 16 tRNA(Trp), cytoplasmic + 13 tRNA(Met), cytoplasmic + 11 tRNA(Cys), cytoplasmic + 13 tRNA(His), cytoplasmic + 35 tRNA(Tyr), cytoplasmic + 35 tRNA(Ala), cytoplasmic + 28 tRNA(Asn), cytoplasmic + 16 tRNA(Gln), cytoplasmic + 31 tRNA(Gly), cytoplasmic + 28 tRNA(Lys), cytoplasmic + 50 tRNA(Phe), cytoplasmic + 31 tRNA(Pro), cytoplasmic + 48 tRNA(Ser), cytoplasmic + 20 tRNA(Thr), cytoplasmic + 17 tRNA(Asp), cytoplasmic + KLMA 80037 peptide + 18 s_1583 + 14 s_1591 in the cytoplasm. r_KLMA_80037_peptide_translation, no gene assigned.
- 533 ATP + 1066 H2O + 533 GTP + 27 Val-tRNA(Val) + 7 Ile-tRNA(Ile) + 33 Leu-tRNA(Leu) + 7 Trp-tRNA(Trp) + 11 Met-tRNA(Met) + 3 Cys-tRNA(Cys) + 10 His-tRNA(His) + 10 Tyr-tRNA(Tyr) + 10 Ala-tRNA(Ala) + 10 Asn-tRNA(Asn) + 8 Gln-tRNA(Gln) + 16 Gly-tRNA(Gly) + 13 Lys-tRNA(Lys) + 20 Phe-tRNA(Phe) + 10 Pro-tRNA(Pro) + 25 Ser-tRNA(Ser) + 7 Thr-tRNA(Thr) + 12 Asp-tRNA(Asp) + 12 s_0428 + 15 s_0748 => 1066 H+ + 533 ADP + 1066 phosphate + 533 GDP + 27 tRNA(Val), cytoplasmic + 7 tRNA(Ile), cytoplasmic + 33 tRNA(Leu), cytoplasmic + 7 tRNA(Trp), cytoplasmic + 11 tRNA(Met), cytoplasmic + 3 tRNA(Cys), cytoplasmic + 10 tRNA(His), cytoplasmic + 10 tRNA(Tyr), cytoplasmic + 10 tRNA(Ala), cytoplasmic + 10 tRNA(Asn), cytoplasmic + 8 tRNA(Gln), cytoplasmic + 16 tRNA(Gly), cytoplasmic + 13 tRNA(Lys), cytoplasmic + 20 tRNA(Phe), cytoplasmic + 10 tRNA(Pro), cytoplasmic + 25 tRNA(Ser), cytoplasmic + 7 tRNA(Thr), cytoplasmic + 12 tRNA(Asp), cytoplasmic + KLMA 80045 peptide + 12 s_1583 + 15 s_1591 in the cytoplasm. r_KLMA_80045_peptide_translation, no gene assigned.
- 1007 ATP + 2014 H2O + 1007 GTP + 29 Val-tRNA(Val) + 18 Ile-tRNA(Ile) + 56 Leu-tRNA(Leu) + 7 Trp-tRNA(Trp) + 17 Met-tRNA(Met) + 3 Cys-tRNA(Cys) + 16 His-tRNA(His) + 24 Tyr-tRNA(Tyr) + 26 Ala-tRNA(Ala) + 22 Asn-tRNA(Asn) + 11 Gln-tRNA(Gln) + 35 Gly-tRNA(Gly) + 39 Lys-tRNA(Lys) + 29 Phe-tRNA(Phe) + 24 Pro-tRNA(Pro) + 26 Ser-tRNA(Ser) + 20 Thr-tRNA(Thr) + 39 Asp-tRNA(Asp) + 24 s_0428 + 38 s_0748 => 2014 H+ + 1007 ADP + 2014 phosphate + 1007 GDP + 29 tRNA(Val), cytoplasmic + 18 tRNA(Ile), cytoplasmic + 56 tRNA(Leu), cytoplasmic + 7 tRNA(Trp), cytoplasmic + 17 tRNA(Met), cytoplasmic + 3 tRNA(Cys), cytoplasmic + 16 tRNA(His), cytoplasmic + 24 tRNA(Tyr), cytoplasmic + 26 tRNA(Ala), cytoplasmic + 22 tRNA(Asn), cytoplasmic + 11 tRNA(Gln), cytoplasmic + 35 tRNA(Gly), cytoplasmic + 39 tRNA(Lys), cytoplasmic + 29 tRNA(Phe), cytoplasmic + 24 tRNA(Pro), cytoplasmic + 26 tRNA(Ser), cytoplasmic + 20 tRNA(Thr), cytoplasmic + 39 tRNA(Asp), cytoplasmic + KLMA 80049 peptide + 24 s_1583 + 38 s_1591 in the cytoplasm. r_KLMA_80049_peptide_translation, no gene assigned.
- 667 ATP + 1334 H2O + 667 GTP + 30 Val-tRNA(Val) + 27 Ile-tRNA(Ile) + 24 Leu-tRNA(Leu) + 6 Trp-tRNA(Trp) + 7 Met-tRNA(Met) + 9 Cys-tRNA(Cys) + 8 His-tRNA(His) + 13 Tyr-tRNA(Tyr) + 12 Ala-tRNA(Ala) + 18 Asn-tRNA(Asn) + 9 Gln-tRNA(Gln) + 24 Gly-tRNA(Gly) + 17 Lys-tRNA(Lys) + 12 Phe-tRNA(Phe) + 15 Pro-tRNA(Pro) + 27 Ser-tRNA(Ser) + 15 Thr-tRNA(Thr) + 21 Asp-tRNA(Asp) + 12 s_0428 + 27 s_0748 => 1334 H+ + 667 ADP + 1334 phosphate + 667 GDP + 30 tRNA(Val), cytoplasmic + 27 tRNA(Ile), cytoplasmic + 24 tRNA(Leu), cytoplasmic + 6 tRNA(Trp), cytoplasmic + 7 tRNA(Met), cytoplasmic + 9 tRNA(Cys), cytoplasmic + 8 tRNA(His), cytoplasmic + 13 tRNA(Tyr), cytoplasmic + 12 tRNA(Ala), cytoplasmic + 18 tRNA(Asn), cytoplasmic + 9 tRNA(Gln), cytoplasmic + 24 tRNA(Gly), cytoplasmic + 17 tRNA(Lys), cytoplasmic + 12 tRNA(Phe), cytoplasmic + 15 tRNA(Pro), cytoplasmic + 27 tRNA(Ser), cytoplasmic + 15 tRNA(Thr), cytoplasmic + 21 tRNA(Asp), cytoplasmic + KLMA 80050 peptide + 12 s_1583 + 27 s_1591 in the cytoplasm. r_KLMA_80050_peptide_translation, no gene assigned.
- 1229 ATP + 2458 H2O + 1229 GTP + 43 Val-tRNA(Val) + 36 Ile-tRNA(Ile) + 44 Leu-tRNA(Leu) + 7 Trp-tRNA(Trp) + 16 Met-tRNA(Met) + 5 Cys-tRNA(Cys) + 13 His-tRNA(His) + 24 Tyr-tRNA(Tyr) + 49 Ala-tRNA(Ala) + 22 Asn-tRNA(Asn) + 27 Gln-tRNA(Gln) + 39 Gly-tRNA(Gly) + 41 Lys-tRNA(Lys) + 36 Phe-tRNA(Phe) + 31 Pro-tRNA(Pro) + 34 Ser-tRNA(Ser) + 43 Thr-tRNA(Thr) + 35 Asp-tRNA(Asp) + 25 s_0428 + 44 s_0748 => 2458 H+ + 1229 ADP + 2458 phosphate + 1229 GDP + 43 tRNA(Val), cytoplasmic + 36 tRNA(Ile), cytoplasmic + 44 tRNA(Leu), cytoplasmic + 7 tRNA(Trp), cytoplasmic + 16 tRNA(Met), cytoplasmic + 5 tRNA(Cys), cytoplasmic + 13 tRNA(His), cytoplasmic + 24 tRNA(Tyr), cytoplasmic + 49 tRNA(Ala), cytoplasmic + 22 tRNA(Asn), cytoplasmic + 27 tRNA(Gln), cytoplasmic + 39 tRNA(Gly), cytoplasmic + 41 tRNA(Lys), cytoplasmic + 36 tRNA(Phe), cytoplasmic + 31 tRNA(Pro), cytoplasmic + 34 tRNA(Ser), cytoplasmic + 43 tRNA(Thr), cytoplasmic + 35 tRNA(Asp), cytoplasmic + KLMA 80051 peptide + 25 s_1583 + 44 s_1591 in the cytoplasm. r_KLMA_80051_peptide_translation, no gene assigned.
- 1159 ATP + 2318 H2O + 1159 GTP + 45 Val-tRNA(Val) + 48 Ile-tRNA(Ile) + 64 Leu-tRNA(Leu) + 15 Trp-tRNA(Trp) + 12 Met-tRNA(Met) + 10 Cys-tRNA(Cys) + 8 His-tRNA(His) + 15 Tyr-tRNA(Tyr) + 51 Ala-tRNA(Ala) + 26 Asn-tRNA(Asn) + 9 Gln-tRNA(Gln) + 41 Gly-tRNA(Gly) + 32 Lys-tRNA(Lys) + 34 Phe-tRNA(Phe) + 22 Pro-tRNA(Pro) + 56 Ser-tRNA(Ser) + 28 Thr-tRNA(Thr) + 23 Asp-tRNA(Asp) + 16 s_0428 + 24 s_0748 => 2318 H+ + 1159 ADP + 2318 phosphate + 1159 GDP + 45 tRNA(Val), cytoplasmic + 48 tRNA(Ile), cytoplasmic + 64 tRNA(Leu), cytoplasmic + 15 tRNA(Trp), cytoplasmic + 12 tRNA(Met), cytoplasmic + 10 tRNA(Cys), cytoplasmic + 8 tRNA(His), cytoplasmic + 15 tRNA(Tyr), cytoplasmic + 51 tRNA(Ala), cytoplasmic + 26 tRNA(Asn), cytoplasmic + 9 tRNA(Gln), cytoplasmic + 41 tRNA(Gly), cytoplasmic + 32 tRNA(Lys), cytoplasmic + 34 tRNA(Phe), cytoplasmic + 22 tRNA(Pro), cytoplasmic + 56 tRNA(Ser), cytoplasmic + 28 tRNA(Thr), cytoplasmic + 23 tRNA(Asp), cytoplasmic + KLMA 80054 peptide + 16 s_1583 + 24 s_1591 in the cytoplasm. r_KLMA_80054_peptide_translation, no gene assigned.
- 665 ATP + 1330 H2O + 665 GTP + 35 Val-tRNA(Val) + 25 Ile-tRNA(Ile) + 21 Leu-tRNA(Leu) + 3 Trp-tRNA(Trp) + 7 Met-tRNA(Met) + 2 Cys-tRNA(Cys) + 6 His-tRNA(His) + 8 Tyr-tRNA(Tyr) + 34 Ala-tRNA(Ala) + 12 Asn-tRNA(Asn) + 7 Gln-tRNA(Gln) + 27 Gly-tRNA(Gly) + 25 Lys-tRNA(Lys) + 13 Phe-tRNA(Phe) + 12 Pro-tRNA(Pro) + 23 Ser-tRNA(Ser) + 23 Thr-tRNA(Thr) + 22 Asp-tRNA(Asp) + 11 s_0428 + 16 s_0748 => 1330 H+ + 665 ADP + 1330 phosphate + 665 GDP + 35 tRNA(Val), cytoplasmic + 25 tRNA(Ile), cytoplasmic + 21 tRNA(Leu), cytoplasmic + 3 tRNA(Trp), cytoplasmic + 7 tRNA(Met), cytoplasmic + 2 tRNA(Cys), cytoplasmic + 6 tRNA(His), cytoplasmic + 8 tRNA(Tyr), cytoplasmic + 34 tRNA(Ala), cytoplasmic + 12 tRNA(Asn), cytoplasmic + 7 tRNA(Gln), cytoplasmic + 27 tRNA(Gly), cytoplasmic + 25 tRNA(Lys), cytoplasmic + 13 tRNA(Phe), cytoplasmic + 12 tRNA(Pro), cytoplasmic + 23 tRNA(Ser), cytoplasmic + 23 tRNA(Thr), cytoplasmic + 22 tRNA(Asp), cytoplasmic + KLMA 80059 peptide + 11 s_1583 + 16 s_1591 in the cytoplasm. r_KLMA_80059_peptide_translation, no gene assigned.
- 1007 ATP + 2014 H2O + 1007 GTP + 43 Val-tRNA(Val) + 22 Ile-tRNA(Ile) + 54 Leu-tRNA(Leu) + 6 Trp-tRNA(Trp) + 8 Met-tRNA(Met) + 2 Cys-tRNA(Cys) + 13 His-tRNA(His) + 17 Tyr-tRNA(Tyr) + 32 Ala-tRNA(Ala) + 17 Asn-tRNA(Asn) + 25 Gln-tRNA(Gln) + 36 Gly-tRNA(Gly) + 22 Lys-tRNA(Lys) + 21 Phe-tRNA(Phe) + 32 Pro-tRNA(Pro) + 28 Ser-tRNA(Ser) + 22 Thr-tRNA(Thr) + 34 Asp-tRNA(Asp) + 33 s_0428 + 36 s_0748 => 2014 H+ + 1007 ADP + 2014 phosphate + 1007 GDP + 43 tRNA(Val), cytoplasmic + 22 tRNA(Ile), cytoplasmic + 54 tRNA(Leu), cytoplasmic + 6 tRNA(Trp), cytoplasmic + 8 tRNA(Met), cytoplasmic + 2 tRNA(Cys), cytoplasmic + 13 tRNA(His), cytoplasmic + 17 tRNA(Tyr), cytoplasmic + 32 tRNA(Ala), cytoplasmic + 17 tRNA(Asn), cytoplasmic + 25 tRNA(Gln), cytoplasmic + 36 tRNA(Gly), cytoplasmic + 22 tRNA(Lys), cytoplasmic + 21 tRNA(Phe), cytoplasmic + 32 tRNA(Pro), cytoplasmic + 28 tRNA(Ser), cytoplasmic + 22 tRNA(Thr), cytoplasmic + 34 tRNA(Asp), cytoplasmic + KLMA 80061 peptide + 33 s_1583 + 36 s_1591 in the cytoplasm. r_KLMA_80061_peptide_translation, no gene assigned.
- 1529 ATP + 3058 H2O + 1529 GTP + 33 Val-tRNA(Val) + 52 Ile-tRNA(Ile) + 61 Leu-tRNA(Leu) + 17 Trp-tRNA(Trp) + 21 Met-tRNA(Met) + 11 Cys-tRNA(Cys) + 21 His-tRNA(His) + 30 Tyr-tRNA(Tyr) + 33 Ala-tRNA(Ala) + 34 Asn-tRNA(Asn) + 27 Gln-tRNA(Gln) + 44 Gly-tRNA(Gly) + 60 Lys-tRNA(Lys) + 46 Phe-tRNA(Phe) + 24 Pro-tRNA(Pro) + 59 Ser-tRNA(Ser) + 37 Thr-tRNA(Thr) + 50 Asp-tRNA(Asp) + 45 s_0428 + 59 s_0748 => 3058 H+ + 1529 ADP + 3058 phosphate + 1529 GDP + 33 tRNA(Val), cytoplasmic + 52 tRNA(Ile), cytoplasmic + 61 tRNA(Leu), cytoplasmic + 17 tRNA(Trp), cytoplasmic + 21 tRNA(Met), cytoplasmic + 11 tRNA(Cys), cytoplasmic + 21 tRNA(His), cytoplasmic + 30 tRNA(Tyr), cytoplasmic + 33 tRNA(Ala), cytoplasmic + 34 tRNA(Asn), cytoplasmic + 27 tRNA(Gln), cytoplasmic + 44 tRNA(Gly), cytoplasmic + 60 tRNA(Lys), cytoplasmic + 46 tRNA(Phe), cytoplasmic + 24 tRNA(Pro), cytoplasmic + 59 tRNA(Ser), cytoplasmic + 37 tRNA(Thr), cytoplasmic + 50 tRNA(Asp), cytoplasmic + KLMA 80062 peptide + 45 s_1583 + 59 s_1591 in the cytoplasm. r_KLMA_80062_peptide_translation, no gene assigned.
- 1113 ATP + 2226 H2O + 1113 GTP + 19 Val-tRNA(Val) + 34 Ile-tRNA(Ile) + 49 Leu-tRNA(Leu) + 12 Trp-tRNA(Trp) + 15 Met-tRNA(Met) + 3 Cys-tRNA(Cys) + 13 His-tRNA(His) + 28 Tyr-tRNA(Tyr) + 32 Ala-tRNA(Ala) + 22 Asn-tRNA(Asn) + 15 Gln-tRNA(Gln) + 48 Gly-tRNA(Gly) + 41 Lys-tRNA(Lys) + 29 Phe-tRNA(Phe) + 35 Pro-tRNA(Pro) + 25 Ser-tRNA(Ser) + 36 Thr-tRNA(Thr) + 39 Asp-tRNA(Asp) + 19 s_0428 + 42 s_0748 => 2226 H+ + 1113 ADP + 2226 phosphate + 1113 GDP + 19 tRNA(Val), cytoplasmic + 34 tRNA(Ile), cytoplasmic + 49 tRNA(Leu), cytoplasmic + 12 tRNA(Trp), cytoplasmic + 15 tRNA(Met), cytoplasmic + 3 tRNA(Cys), cytoplasmic + 13 tRNA(His), cytoplasmic + 28 tRNA(Tyr), cytoplasmic + 32 tRNA(Ala), cytoplasmic + 22 tRNA(Asn), cytoplasmic + 15 tRNA(Gln), cytoplasmic + 48 tRNA(Gly), cytoplasmic + 41 tRNA(Lys), cytoplasmic + 29 tRNA(Phe), cytoplasmic + 35 tRNA(Pro), cytoplasmic + 25 tRNA(Ser), cytoplasmic + 36 tRNA(Thr), cytoplasmic + 39 tRNA(Asp), cytoplasmic + KLMA 80063 peptide + 19 s_1583 + 42 s_1591 in the cytoplasm. r_KLMA_80063_peptide_translation, no gene assigned.
- 1501 ATP + 3002 H2O + 1501 GTP + 40 Val-tRNA(Val) + 49 Ile-tRNA(Ile) + 61 Leu-tRNA(Leu) + 15 Trp-tRNA(Trp) + 19 Met-tRNA(Met) + 12 Cys-tRNA(Cys) + 18 His-tRNA(His) + 26 Tyr-tRNA(Tyr) + 37 Ala-tRNA(Ala) + 39 Asn-tRNA(Asn) + 30 Gln-tRNA(Gln) + 42 Gly-tRNA(Gly) + 59 Lys-tRNA(Lys) + 48 Phe-tRNA(Phe) + 26 Pro-tRNA(Pro) + 52 Ser-tRNA(Ser) + 31 Thr-tRNA(Thr) + 42 Asp-tRNA(Asp) + 36 s_0428 + 68 s_0748 => 3002 H+ + 1501 ADP + 3002 phosphate + 1501 GDP + 40 tRNA(Val), cytoplasmic + 49 tRNA(Ile), cytoplasmic + 61 tRNA(Leu), cytoplasmic + 15 tRNA(Trp), cytoplasmic + 19 tRNA(Met), cytoplasmic + 12 tRNA(Cys), cytoplasmic + 18 tRNA(His), cytoplasmic + 26 tRNA(Tyr), cytoplasmic + 37 tRNA(Ala), cytoplasmic + 39 tRNA(Asn), cytoplasmic + 30 tRNA(Gln), cytoplasmic + 42 tRNA(Gly), cytoplasmic + 59 tRNA(Lys), cytoplasmic + 48 tRNA(Phe), cytoplasmic + 26 tRNA(Pro), cytoplasmic + 52 tRNA(Ser), cytoplasmic + 31 tRNA(Thr), cytoplasmic + 42 tRNA(Asp), cytoplasmic + KLMA 80064 peptide + 36 s_1583 + 68 s_1591 in the cytoplasm. r_KLMA_80064_peptide_translation, no gene assigned.
- 1207 ATP + 2414 H2O + 1207 GTP + 40 Val-tRNA(Val) + 25 Ile-tRNA(Ile) + 57 Leu-tRNA(Leu) + 11 Trp-tRNA(Trp) + 9 Met-tRNA(Met) + 17 Cys-tRNA(Cys) + 13 His-tRNA(His) + 21 Tyr-tRNA(Tyr) + 46 Ala-tRNA(Ala) + 28 Asn-tRNA(Asn) + 30 Gln-tRNA(Gln) + 36 Gly-tRNA(Gly) + 30 Lys-tRNA(Lys) + 22 Phe-tRNA(Phe) + 32 Pro-tRNA(Pro) + 49 Ser-tRNA(Ser) + 36 Thr-tRNA(Thr) + 41 Asp-tRNA(Asp) + 25 s_0428 + 35 s_0748 => 2414 H+ + 1207 ADP + 2414 phosphate + 1207 GDP + 40 tRNA(Val), cytoplasmic + 25 tRNA(Ile), cytoplasmic + 57 tRNA(Leu), cytoplasmic + 11 tRNA(Trp), cytoplasmic + 9 tRNA(Met), cytoplasmic + 17 tRNA(Cys), cytoplasmic + 13 tRNA(His), cytoplasmic + 21 tRNA(Tyr), cytoplasmic + 46 tRNA(Ala), cytoplasmic + 28 tRNA(Asn), cytoplasmic + 30 tRNA(Gln), cytoplasmic + 36 tRNA(Gly), cytoplasmic + 30 tRNA(Lys), cytoplasmic + 22 tRNA(Phe), cytoplasmic + 32 tRNA(Pro), cytoplasmic + 49 tRNA(Ser), cytoplasmic + 36 tRNA(Thr), cytoplasmic + 41 tRNA(Asp), cytoplasmic + KLMA 80066 peptide + 25 s_1583 + 35 s_1591 in the cytoplasm. r_KLMA_80066_peptide_translation, no gene assigned.
- 631 ATP + 1262 H2O + 631 GTP + 25 Val-tRNA(Val) + 15 Ile-tRNA(Ile) + 24 Leu-tRNA(Leu) + 8 Trp-tRNA(Trp) + 9 Met-tRNA(Met) + 4 Cys-tRNA(Cys) + 4 His-tRNA(His) + 15 Tyr-tRNA(Tyr) + 22 Ala-tRNA(Ala) + 7 Asn-tRNA(Asn) + 11 Gln-tRNA(Gln) + 26 Gly-tRNA(Gly) + 21 Lys-tRNA(Lys) + 23 Phe-tRNA(Phe) + 13 Pro-tRNA(Pro) + 32 Ser-tRNA(Ser) + 21 Thr-tRNA(Thr) + 10 Asp-tRNA(Asp) + 15 s_0428 + 10 s_0748 => 1262 H+ + 631 ADP + 1262 phosphate + 631 GDP + 25 tRNA(Val), cytoplasmic + 15 tRNA(Ile), cytoplasmic + 24 tRNA(Leu), cytoplasmic + 8 tRNA(Trp), cytoplasmic + 9 tRNA(Met), cytoplasmic + 4 tRNA(Cys), cytoplasmic + 4 tRNA(His), cytoplasmic + 15 tRNA(Tyr), cytoplasmic + 22 tRNA(Ala), cytoplasmic + 7 tRNA(Asn), cytoplasmic + 11 tRNA(Gln), cytoplasmic + 26 tRNA(Gly), cytoplasmic + 21 tRNA(Lys), cytoplasmic + 23 tRNA(Phe), cytoplasmic + 13 tRNA(Pro), cytoplasmic + 32 tRNA(Ser), cytoplasmic + 21 tRNA(Thr), cytoplasmic + 10 tRNA(Asp), cytoplasmic + KLMA 80068 peptide + 15 s_1583 + 10 s_1591 in the cytoplasm. r_KLMA_80068_peptide_translation, no gene assigned.
- 1179 ATP + 2358 H2O + 1179 GTP + 26 Val-tRNA(Val) + 45 Ile-tRNA(Ile) + 58 Leu-tRNA(Leu) + 16 Trp-tRNA(Trp) + 19 Met-tRNA(Met) + 13 Cys-tRNA(Cys) + 9 His-tRNA(His) + 36 Tyr-tRNA(Tyr) + 45 Ala-tRNA(Ala) + 23 Asn-tRNA(Asn) + 15 Gln-tRNA(Gln) + 54 Gly-tRNA(Gly) + 20 Lys-tRNA(Lys) + 34 Phe-tRNA(Phe) + 24 Pro-tRNA(Pro) + 44 Ser-tRNA(Ser) + 32 Thr-tRNA(Thr) + 26 Asp-tRNA(Asp) + 21 s_0428 + 29 s_0748 => 2358 H+ + 1179 ADP + 2358 phosphate + 1179 GDP + 26 tRNA(Val), cytoplasmic + 45 tRNA(Ile), cytoplasmic + 58 tRNA(Leu), cytoplasmic + 16 tRNA(Trp), cytoplasmic + 19 tRNA(Met), cytoplasmic + 13 tRNA(Cys), cytoplasmic + 9 tRNA(His), cytoplasmic + 36 tRNA(Tyr), cytoplasmic + 45 tRNA(Ala), cytoplasmic + 23 tRNA(Asn), cytoplasmic + 15 tRNA(Gln), cytoplasmic + 54 tRNA(Gly), cytoplasmic + 20 tRNA(Lys), cytoplasmic + 34 tRNA(Phe), cytoplasmic + 24 tRNA(Pro), cytoplasmic + 44 tRNA(Ser), cytoplasmic + 32 tRNA(Thr), cytoplasmic + 26 tRNA(Asp), cytoplasmic + KLMA 80071 peptide + 21 s_1583 + 29 s_1591 in the cytoplasm. r_KLMA_80071_peptide_translation, no gene assigned.
- 1033 ATP + 2066 H2O + 1033 GTP + 29 Val-tRNA(Val) + 46 Ile-tRNA(Ile) + 58 Leu-tRNA(Leu) + 7 Trp-tRNA(Trp) + 16 Met-tRNA(Met) + 16 Cys-tRNA(Cys) + 8 His-tRNA(His) + 26 Tyr-tRNA(Tyr) + 27 Ala-tRNA(Ala) + 17 Asn-tRNA(Asn) + 22 Gln-tRNA(Gln) + 32 Gly-tRNA(Gly) + 24 Lys-tRNA(Lys) + 32 Phe-tRNA(Phe) + 14 Pro-tRNA(Pro) + 45 Ser-tRNA(Ser) + 39 Thr-tRNA(Thr) + 12 Asp-tRNA(Asp) + 19 s_0428 + 27 s_0748 => 2066 H+ + 1033 ADP + 2066 phosphate + 1033 GDP + 29 tRNA(Val), cytoplasmic + 46 tRNA(Ile), cytoplasmic + 58 tRNA(Leu), cytoplasmic + 7 tRNA(Trp), cytoplasmic + 16 tRNA(Met), cytoplasmic + 16 tRNA(Cys), cytoplasmic + 8 tRNA(His), cytoplasmic + 26 tRNA(Tyr), cytoplasmic + 27 tRNA(Ala), cytoplasmic + 17 tRNA(Asn), cytoplasmic + 22 tRNA(Gln), cytoplasmic + 32 tRNA(Gly), cytoplasmic + 24 tRNA(Lys), cytoplasmic + 32 tRNA(Phe), cytoplasmic + 14 tRNA(Pro), cytoplasmic + 45 tRNA(Ser), cytoplasmic + 39 tRNA(Thr), cytoplasmic + 12 tRNA(Asp), cytoplasmic + KLMA 80074 peptide + 19 s_1583 + 27 s_1591 in the cytoplasm. r_KLMA_80074_peptide_translation, no gene assigned.
- 755 ATP + 1510 H2O + 755 GTP + 26 Val-tRNA(Val) + 26 Ile-tRNA(Ile) + 18 Leu-tRNA(Leu) + 10 Met-tRNA(Met) + 5 Cys-tRNA(Cys) + 7 His-tRNA(His) + 8 Tyr-tRNA(Tyr) + 29 Ala-tRNA(Ala) + 12 Asn-tRNA(Asn) + 14 Gln-tRNA(Gln) + 36 Gly-tRNA(Gly) + 24 Lys-tRNA(Lys) + 17 Phe-tRNA(Phe) + 22 Pro-tRNA(Pro) + 35 Ser-tRNA(Ser) + 22 Thr-tRNA(Thr) + 20 Asp-tRNA(Asp) + 21 s_0428 + 25 s_0748 => 1510 H+ + 755 ADP + 1510 phosphate + 755 GDP + 26 tRNA(Val), cytoplasmic + 26 tRNA(Ile), cytoplasmic + 18 tRNA(Leu), cytoplasmic + 10 tRNA(Met), cytoplasmic + 5 tRNA(Cys), cytoplasmic + 7 tRNA(His), cytoplasmic + 8 tRNA(Tyr), cytoplasmic + 29 tRNA(Ala), cytoplasmic + 12 tRNA(Asn), cytoplasmic + 14 tRNA(Gln), cytoplasmic + 36 tRNA(Gly), cytoplasmic + 24 tRNA(Lys), cytoplasmic + 17 tRNA(Phe), cytoplasmic + 22 tRNA(Pro), cytoplasmic + 35 tRNA(Ser), cytoplasmic + 22 tRNA(Thr), cytoplasmic + 20 tRNA(Asp), cytoplasmic + KLMA 80099 peptide + 21 s_1583 + 25 s_1591 in the cytoplasm. r_KLMA_80099_peptide_translation, no gene assigned.
- 1145 ATP + 2290 H2O + 1145 GTP + 42 Val-tRNA(Val) + 44 Ile-tRNA(Ile) + 63 Leu-tRNA(Leu) + 6 Trp-tRNA(Trp) + 27 Met-tRNA(Met) + 3 Cys-tRNA(Cys) + 10 His-tRNA(His) + 23 Tyr-tRNA(Tyr) + 41 Ala-tRNA(Ala) + 17 Asn-tRNA(Asn) + 16 Gln-tRNA(Gln) + 51 Gly-tRNA(Gly) + 26 Lys-tRNA(Lys) + 34 Phe-tRNA(Phe) + 13 Pro-tRNA(Pro) + 51 Ser-tRNA(Ser) + 29 Thr-tRNA(Thr) + 15 Asp-tRNA(Asp) + 29 s_0428 + 32 s_0748 => 2290 H+ + 1145 ADP + 2290 phosphate + 1145 GDP + 42 tRNA(Val), cytoplasmic + 44 tRNA(Ile), cytoplasmic + 63 tRNA(Leu), cytoplasmic + 6 tRNA(Trp), cytoplasmic + 27 tRNA(Met), cytoplasmic + 3 tRNA(Cys), cytoplasmic + 10 tRNA(His), cytoplasmic + 23 tRNA(Tyr), cytoplasmic + 41 tRNA(Ala), cytoplasmic + 17 tRNA(Asn), cytoplasmic + 16 tRNA(Gln), cytoplasmic + 51 tRNA(Gly), cytoplasmic + 26 tRNA(Lys), cytoplasmic + 34 tRNA(Phe), cytoplasmic + 13 tRNA(Pro), cytoplasmic + 51 tRNA(Ser), cytoplasmic + 29 tRNA(Thr), cytoplasmic + 15 tRNA(Asp), cytoplasmic + KLMA 80101 peptide + 29 s_1583 + 32 s_1591 in the cytoplasm. r_KLMA_80101_peptide_translation, no gene assigned.
- 591 ATP + 1182 H2O + 591 GTP + 10 Val-tRNA(Val) + 22 Ile-tRNA(Ile) + 32 Leu-tRNA(Leu) + 4 Trp-tRNA(Trp) + 10 Met-tRNA(Met) + 2 Cys-tRNA(Cys) + 5 His-tRNA(His) + 13 Tyr-tRNA(Tyr) + 22 Ala-tRNA(Ala) + 11 Asn-tRNA(Asn) + 10 Gln-tRNA(Gln) + 21 Gly-tRNA(Gly) + 16 Lys-tRNA(Lys) + 15 Phe-tRNA(Phe) + 11 Pro-tRNA(Pro) + 27 Ser-tRNA(Ser) + 31 Thr-tRNA(Thr) + 9 Asp-tRNA(Asp) + 17 s_0428 + 7 s_0748 => 1182 H+ + 591 ADP + 1182 phosphate + 591 GDP + 10 tRNA(Val), cytoplasmic + 22 tRNA(Ile), cytoplasmic + 32 tRNA(Leu), cytoplasmic + 4 tRNA(Trp), cytoplasmic + 10 tRNA(Met), cytoplasmic + 2 tRNA(Cys), cytoplasmic + 5 tRNA(His), cytoplasmic + 13 tRNA(Tyr), cytoplasmic + 22 tRNA(Ala), cytoplasmic + 11 tRNA(Asn), cytoplasmic + 10 tRNA(Gln), cytoplasmic + 21 tRNA(Gly), cytoplasmic + 16 tRNA(Lys), cytoplasmic + 15 tRNA(Phe), cytoplasmic + 11 tRNA(Pro), cytoplasmic + 27 tRNA(Ser), cytoplasmic + 31 tRNA(Thr), cytoplasmic + 9 tRNA(Asp), cytoplasmic + KLMA 80106 peptide + 17 s_1583 + 7 s_1591 in the cytoplasm. r_KLMA_80106_peptide_translation, no gene assigned.
- 1113 ATP + 2226 H2O + 1113 GTP + 19 Val-tRNA(Val) + 34 Ile-tRNA(Ile) + 49 Leu-tRNA(Leu) + 12 Trp-tRNA(Trp) + 15 Met-tRNA(Met) + 3 Cys-tRNA(Cys) + 13 His-tRNA(His) + 28 Tyr-tRNA(Tyr) + 32 Ala-tRNA(Ala) + 22 Asn-tRNA(Asn) + 15 Gln-tRNA(Gln) + 48 Gly-tRNA(Gly) + 41 Lys-tRNA(Lys) + 29 Phe-tRNA(Phe) + 35 Pro-tRNA(Pro) + 25 Ser-tRNA(Ser) + 36 Thr-tRNA(Thr) + 39 Asp-tRNA(Asp) + 19 s_0428 + 42 s_0748 => 2226 H+ + 1113 ADP + 2226 phosphate + 1113 GDP + 19 tRNA(Val), cytoplasmic + 34 tRNA(Ile), cytoplasmic + 49 tRNA(Leu), cytoplasmic + 12 tRNA(Trp), cytoplasmic + 15 tRNA(Met), cytoplasmic + 3 tRNA(Cys), cytoplasmic + 13 tRNA(His), cytoplasmic + 28 tRNA(Tyr), cytoplasmic + 32 tRNA(Ala), cytoplasmic + 22 tRNA(Asn), cytoplasmic + 15 tRNA(Gln), cytoplasmic + 48 tRNA(Gly), cytoplasmic + 41 tRNA(Lys), cytoplasmic + 29 tRNA(Phe), cytoplasmic + 35 tRNA(Pro), cytoplasmic + 25 tRNA(Ser), cytoplasmic + 36 tRNA(Thr), cytoplasmic + 39 tRNA(Asp), cytoplasmic + KLMA 80113 peptide + 19 s_1583 + 42 s_1591 in the cytoplasm. r_KLMA_80113_peptide_translation, no gene assigned.
- 781 ATP + 1562 H2O + 781 GTP + 26 Val-tRNA(Val) + 31 Ile-tRNA(Ile) + 53 Leu-tRNA(Leu) + 7 Trp-tRNA(Trp) + 10 Met-tRNA(Met) + 4 Cys-tRNA(Cys) + 6 His-tRNA(His) + 15 Tyr-tRNA(Tyr) + 21 Ala-tRNA(Ala) + 19 Asn-tRNA(Asn) + 8 Gln-tRNA(Gln) + 33 Gly-tRNA(Gly) + 8 Lys-tRNA(Lys) + 27 Phe-tRNA(Phe) + 11 Pro-tRNA(Pro) + 31 Ser-tRNA(Ser) + 35 Thr-tRNA(Thr) + 15 Asp-tRNA(Asp) + 13 s_0428 + 17 s_0748 => 1562 H+ + 781 ADP + 1562 phosphate + 781 GDP + 26 tRNA(Val), cytoplasmic + 31 tRNA(Ile), cytoplasmic + 53 tRNA(Leu), cytoplasmic + 7 tRNA(Trp), cytoplasmic + 10 tRNA(Met), cytoplasmic + 4 tRNA(Cys), cytoplasmic + 6 tRNA(His), cytoplasmic + 15 tRNA(Tyr), cytoplasmic + 21 tRNA(Ala), cytoplasmic + 19 tRNA(Asn), cytoplasmic + 8 tRNA(Gln), cytoplasmic + 33 tRNA(Gly), cytoplasmic + 8 tRNA(Lys), cytoplasmic + 27 tRNA(Phe), cytoplasmic + 11 tRNA(Pro), cytoplasmic + 31 tRNA(Ser), cytoplasmic + 35 tRNA(Thr), cytoplasmic + 15 tRNA(Asp), cytoplasmic + KLMA 80122 peptide + 13 s_1583 + 17 s_1591 in the cytoplasm. r_KLMA_80122_peptide_translation, no gene assigned.
- 819 ATP + 1638 H2O + 819 GTP + 40 Val-tRNA(Val) + 25 Ile-tRNA(Ile) + 38 Leu-tRNA(Leu) + 9 Trp-tRNA(Trp) + 15 Met-tRNA(Met) + 9 Cys-tRNA(Cys) + 8 His-tRNA(His) + 25 Tyr-tRNA(Tyr) + 20 Ala-tRNA(Ala) + 10 Asn-tRNA(Asn) + 11 Gln-tRNA(Gln) + 21 Gly-tRNA(Gly) + 19 Lys-tRNA(Lys) + 23 Phe-tRNA(Phe) + 4 Pro-tRNA(Pro) + 37 Ser-tRNA(Ser) + 22 Thr-tRNA(Thr) + 22 Asp-tRNA(Asp) + 26 s_0428 + 25 s_0748 => 1638 H+ + 819 ADP + 1638 phosphate + 819 GDP + 40 tRNA(Val), cytoplasmic + 25 tRNA(Ile), cytoplasmic + 38 tRNA(Leu), cytoplasmic + 9 tRNA(Trp), cytoplasmic + 15 tRNA(Met), cytoplasmic + 9 tRNA(Cys), cytoplasmic + 8 tRNA(His), cytoplasmic + 25 tRNA(Tyr), cytoplasmic + 20 tRNA(Ala), cytoplasmic + 10 tRNA(Asn), cytoplasmic + 11 tRNA(Gln), cytoplasmic + 21 tRNA(Gly), cytoplasmic + 19 tRNA(Lys), cytoplasmic + 23 tRNA(Phe), cytoplasmic + 4 tRNA(Pro), cytoplasmic + 37 tRNA(Ser), cytoplasmic + 22 tRNA(Thr), cytoplasmic + 22 tRNA(Asp), cytoplasmic + KLMA 80123 peptide + 26 s_1583 + 25 s_1591 in the cytoplasm. r_KLMA_80123_peptide_translation, no gene assigned.
- 741 ATP + 1482 H2O + 741 GTP + 33 Val-tRNA(Val) + 24 Ile-tRNA(Ile) + 34 Leu-tRNA(Leu) + Trp-tRNA(Trp) + 5 Met-tRNA(Met) + 4 Cys-tRNA(Cys) + 5 His-tRNA(His) + 11 Tyr-tRNA(Tyr) + 34 Ala-tRNA(Ala) + 14 Asn-tRNA(Asn) + 14 Gln-tRNA(Gln) + 31 Gly-tRNA(Gly) + 25 Lys-tRNA(Lys) + 9 Phe-tRNA(Phe) + 16 Pro-tRNA(Pro) + 21 Ser-tRNA(Ser) + 24 Thr-tRNA(Thr) + 21 Asp-tRNA(Asp) + 19 s_0428 + 25 s_0748 => 1482 H+ + 741 ADP + 1482 phosphate + 741 GDP + 33 tRNA(Val), cytoplasmic + 24 tRNA(Ile), cytoplasmic + 34 tRNA(Leu), cytoplasmic + tRNA(Trp), cytoplasmic + 5 tRNA(Met), cytoplasmic + 4 tRNA(Cys), cytoplasmic + 5 tRNA(His), cytoplasmic + 11 tRNA(Tyr), cytoplasmic + 34 tRNA(Ala), cytoplasmic + 14 tRNA(Asn), cytoplasmic + 14 tRNA(Gln), cytoplasmic + 31 tRNA(Gly), cytoplasmic + 25 tRNA(Lys), cytoplasmic + 9 tRNA(Phe), cytoplasmic + 16 tRNA(Pro), cytoplasmic + 21 tRNA(Ser), cytoplasmic + 24 tRNA(Thr), cytoplasmic + 21 tRNA(Asp), cytoplasmic + KLMA 80130 peptide + 19 s_1583 + 25 s_1591 in the cytoplasm. r_KLMA_80130_peptide_translation, no gene assigned.
- 725 ATP + 1450 H2O + 725 GTP + 31 Val-tRNA(Val) + 27 Ile-tRNA(Ile) + 29 Leu-tRNA(Leu) + 2 Trp-tRNA(Trp) + 9 Met-tRNA(Met) + Cys-tRNA(Cys) + 7 His-tRNA(His) + 8 Tyr-tRNA(Tyr) + 31 Ala-tRNA(Ala) + 22 Asn-tRNA(Asn) + 9 Gln-tRNA(Gln) + 32 Gly-tRNA(Gly) + 29 Lys-tRNA(Lys) + 13 Phe-tRNA(Phe) + 13 Pro-tRNA(Pro) + 26 Ser-tRNA(Ser) + 20 Thr-tRNA(Thr) + 18 Asp-tRNA(Asp) + 13 s_0428 + 22 s_0748 => 1450 H+ + 725 ADP + 1450 phosphate + 725 GDP + 31 tRNA(Val), cytoplasmic + 27 tRNA(Ile), cytoplasmic + 29 tRNA(Leu), cytoplasmic + 2 tRNA(Trp), cytoplasmic + 9 tRNA(Met), cytoplasmic + tRNA(Cys), cytoplasmic + 7 tRNA(His), cytoplasmic + 8 tRNA(Tyr), cytoplasmic + 31 tRNA(Ala), cytoplasmic + 22 tRNA(Asn), cytoplasmic + 9 tRNA(Gln), cytoplasmic + 32 tRNA(Gly), cytoplasmic + 29 tRNA(Lys), cytoplasmic + 13 tRNA(Phe), cytoplasmic + 13 tRNA(Pro), cytoplasmic + 26 tRNA(Ser), cytoplasmic + 20 tRNA(Thr), cytoplasmic + 18 tRNA(Asp), cytoplasmic + KLMA 80139 peptide + 13 s_1583 + 22 s_1591 in the cytoplasm. r_KLMA_80139_peptide_translation, no gene assigned.
- 437 ATP + 874 H2O + 437 GTP + 16 Val-tRNA(Val) + 11 Ile-tRNA(Ile) + 26 Leu-tRNA(Leu) + Trp-tRNA(Trp) + 5 Met-tRNA(Met) + 7 Cys-tRNA(Cys) + 8 His-tRNA(His) + 6 Tyr-tRNA(Tyr) + 10 Ala-tRNA(Ala) + 18 Asn-tRNA(Asn) + 11 Gln-tRNA(Gln) + 10 Gly-tRNA(Gly) + 17 Lys-tRNA(Lys) + 8 Phe-tRNA(Phe) + 8 Pro-tRNA(Pro) + 15 Ser-tRNA(Ser) + 10 Thr-tRNA(Thr) + 14 Asp-tRNA(Asp) + 4 s_0428 + 13 s_0748 => 874 H+ + 437 ADP + 874 phosphate + 437 GDP + 16 tRNA(Val), cytoplasmic + 11 tRNA(Ile), cytoplasmic + 26 tRNA(Leu), cytoplasmic + tRNA(Trp), cytoplasmic + 5 tRNA(Met), cytoplasmic + 7 tRNA(Cys), cytoplasmic + 8 tRNA(His), cytoplasmic + 6 tRNA(Tyr), cytoplasmic + 10 tRNA(Ala), cytoplasmic + 18 tRNA(Asn), cytoplasmic + 11 tRNA(Gln), cytoplasmic + 10 tRNA(Gly), cytoplasmic + 17 tRNA(Lys), cytoplasmic + 8 tRNA(Phe), cytoplasmic + 8 tRNA(Pro), cytoplasmic + 15 tRNA(Ser), cytoplasmic + 10 tRNA(Thr), cytoplasmic + 14 tRNA(Asp), cytoplasmic + KLMA 80142 peptide + 4 s_1583 + 13 s_1591 in the cytoplasm. r_KLMA_80142_peptide_translation, no gene assigned.
- 1313 ATP + 2626 H2O + 1313 GTP + 42 Val-tRNA(Val) + 36 Ile-tRNA(Ile) + 58 Leu-tRNA(Leu) + 14 Trp-tRNA(Trp) + 8 Met-tRNA(Met) + 8 Cys-tRNA(Cys) + 15 His-tRNA(His) + 22 Tyr-tRNA(Tyr) + 47 Ala-tRNA(Ala) + 28 Asn-tRNA(Asn) + 23 Gln-tRNA(Gln) + 28 Gly-tRNA(Gly) + 41 Lys-tRNA(Lys) + 44 Phe-tRNA(Phe) + 35 Pro-tRNA(Pro) + 55 Ser-tRNA(Ser) + 42 Thr-tRNA(Thr) + 44 Asp-tRNA(Asp) + 25 s_0428 + 41 s_0748 => 2626 H+ + 1313 ADP + 2626 phosphate + 1313 GDP + 42 tRNA(Val), cytoplasmic + 36 tRNA(Ile), cytoplasmic + 58 tRNA(Leu), cytoplasmic + 14 tRNA(Trp), cytoplasmic + 8 tRNA(Met), cytoplasmic + 8 tRNA(Cys), cytoplasmic + 15 tRNA(His), cytoplasmic + 22 tRNA(Tyr), cytoplasmic + 47 tRNA(Ala), cytoplasmic + 28 tRNA(Asn), cytoplasmic + 23 tRNA(Gln), cytoplasmic + 28 tRNA(Gly), cytoplasmic + 41 tRNA(Lys), cytoplasmic + 44 tRNA(Phe), cytoplasmic + 35 tRNA(Pro), cytoplasmic + 55 tRNA(Ser), cytoplasmic + 42 tRNA(Thr), cytoplasmic + 44 tRNA(Asp), cytoplasmic + KLMA 80149 peptide + 25 s_1583 + 41 s_1591 in the cytoplasm. r_KLMA_80149_peptide_translation, no gene assigned.
- 1143 ATP + 2286 H2O + 1143 GTP + 30 Val-tRNA(Val) + 48 Ile-tRNA(Ile) + 58 Leu-tRNA(Leu) + 12 Trp-tRNA(Trp) + 11 Met-tRNA(Met) + 7 Cys-tRNA(Cys) + 8 His-tRNA(His) + 24 Tyr-tRNA(Tyr) + 30 Ala-tRNA(Ala) + 34 Asn-tRNA(Asn) + 9 Gln-tRNA(Gln) + 27 Gly-tRNA(Gly) + 48 Lys-tRNA(Lys) + 37 Phe-tRNA(Phe) + 22 Pro-tRNA(Pro) + 51 Ser-tRNA(Ser) + 27 Thr-tRNA(Thr) + 31 Asp-tRNA(Asp) + 28 s_0428 + 29 s_0748 => 2286 H+ + 1143 ADP + 2286 phosphate + 1143 GDP + 30 tRNA(Val), cytoplasmic + 48 tRNA(Ile), cytoplasmic + 58 tRNA(Leu), cytoplasmic + 12 tRNA(Trp), cytoplasmic + 11 tRNA(Met), cytoplasmic + 7 tRNA(Cys), cytoplasmic + 8 tRNA(His), cytoplasmic + 24 tRNA(Tyr), cytoplasmic + 30 tRNA(Ala), cytoplasmic + 34 tRNA(Asn), cytoplasmic + 9 tRNA(Gln), cytoplasmic + 27 tRNA(Gly), cytoplasmic + 48 tRNA(Lys), cytoplasmic + 37 tRNA(Phe), cytoplasmic + 22 tRNA(Pro), cytoplasmic + 51 tRNA(Ser), cytoplasmic + 27 tRNA(Thr), cytoplasmic + 31 tRNA(Asp), cytoplasmic + KLMA 80151 peptide + 28 s_1583 + 29 s_1591 in the cytoplasm. r_KLMA_80151_peptide_translation, no gene assigned.
- 1113 ATP + 2226 H2O + 1113 GTP + 19 Val-tRNA(Val) + 34 Ile-tRNA(Ile) + 49 Leu-tRNA(Leu) + 12 Trp-tRNA(Trp) + 15 Met-tRNA(Met) + 3 Cys-tRNA(Cys) + 13 His-tRNA(His) + 28 Tyr-tRNA(Tyr) + 32 Ala-tRNA(Ala) + 22 Asn-tRNA(Asn) + 15 Gln-tRNA(Gln) + 48 Gly-tRNA(Gly) + 41 Lys-tRNA(Lys) + 29 Phe-tRNA(Phe) + 35 Pro-tRNA(Pro) + 25 Ser-tRNA(Ser) + 36 Thr-tRNA(Thr) + 39 Asp-tRNA(Asp) + 19 s_0428 + 42 s_0748 => 2226 H+ + 1113 ADP + 2226 phosphate + 1113 GDP + 19 tRNA(Val), cytoplasmic + 34 tRNA(Ile), cytoplasmic + 49 tRNA(Leu), cytoplasmic + 12 tRNA(Trp), cytoplasmic + 15 tRNA(Met), cytoplasmic + 3 tRNA(Cys), cytoplasmic + 13 tRNA(His), cytoplasmic + 28 tRNA(Tyr), cytoplasmic + 32 tRNA(Ala), cytoplasmic + 22 tRNA(Asn), cytoplasmic + 15 tRNA(Gln), cytoplasmic + 48 tRNA(Gly), cytoplasmic + 41 tRNA(Lys), cytoplasmic + 29 tRNA(Phe), cytoplasmic + 35 tRNA(Pro), cytoplasmic + 25 tRNA(Ser), cytoplasmic + 36 tRNA(Thr), cytoplasmic + 39 tRNA(Asp), cytoplasmic + KLMA 80153 peptide + 19 s_1583 + 42 s_1591 in the cytoplasm. r_KLMA_80153_peptide_translation, no gene assigned.
- 303 ATP + 606 H2O + 303 GTP + 10 Val-tRNA(Val) + 8 Ile-tRNA(Ile) + 12 Leu-tRNA(Leu) + 6 Trp-tRNA(Trp) + 3 Met-tRNA(Met) + His-tRNA(His) + 5 Tyr-tRNA(Tyr) + 18 Ala-tRNA(Ala) + 3 Asn-tRNA(Asn) + 10 Gln-tRNA(Gln) + 10 Gly-tRNA(Gly) + 12 Lys-tRNA(Lys) + 2 Phe-tRNA(Phe) + 9 Pro-tRNA(Pro) + 14 Ser-tRNA(Ser) + 5 Thr-tRNA(Thr) + 6 Asp-tRNA(Asp) + 9 s_0428 + 8 s_0748 => 606 H+ + 303 ADP + 606 phosphate + 303 GDP + 10 tRNA(Val), cytoplasmic + 8 tRNA(Ile), cytoplasmic + 12 tRNA(Leu), cytoplasmic + 6 tRNA(Trp), cytoplasmic + 3 tRNA(Met), cytoplasmic + tRNA(His), cytoplasmic + 5 tRNA(Tyr), cytoplasmic + 18 tRNA(Ala), cytoplasmic + 3 tRNA(Asn), cytoplasmic + 10 tRNA(Gln), cytoplasmic + 10 tRNA(Gly), cytoplasmic + 12 tRNA(Lys), cytoplasmic + 2 tRNA(Phe), cytoplasmic + 9 tRNA(Pro), cytoplasmic + 14 tRNA(Ser), cytoplasmic + 5 tRNA(Thr), cytoplasmic + 6 tRNA(Asp), cytoplasmic + KLMA 80159 peptide + 9 s_1583 + 8 s_1591 in the cytoplasm. r_KLMA_80159_peptide_translation, no gene assigned.
- 781 ATP + 1562 H2O + 781 GTP + 23 Val-tRNA(Val) + 31 Ile-tRNA(Ile) + 46 Leu-tRNA(Leu) + Trp-tRNA(Trp) + 6 Met-tRNA(Met) + 6 Cys-tRNA(Cys) + 4 His-tRNA(His) + 16 Tyr-tRNA(Tyr) + 22 Ala-tRNA(Ala) + 23 Asn-tRNA(Asn) + 12 Gln-tRNA(Gln) + 21 Gly-tRNA(Gly) + 27 Lys-tRNA(Lys) + 11 Phe-tRNA(Phe) + 19 Pro-tRNA(Pro) + 23 Ser-tRNA(Ser) + 25 Thr-tRNA(Thr) + 25 Asp-tRNA(Asp) + 19 s_0428 + 30 s_0748 => 1562 H+ + 781 ADP + 1562 phosphate + 781 GDP + 23 tRNA(Val), cytoplasmic + 31 tRNA(Ile), cytoplasmic + 46 tRNA(Leu), cytoplasmic + tRNA(Trp), cytoplasmic + 6 tRNA(Met), cytoplasmic + 6 tRNA(Cys), cytoplasmic + 4 tRNA(His), cytoplasmic + 16 tRNA(Tyr), cytoplasmic + 22 tRNA(Ala), cytoplasmic + 23 tRNA(Asn), cytoplasmic + 12 tRNA(Gln), cytoplasmic + 21 tRNA(Gly), cytoplasmic + 27 tRNA(Lys), cytoplasmic + 11 tRNA(Phe), cytoplasmic + 19 tRNA(Pro), cytoplasmic + 23 tRNA(Ser), cytoplasmic + 25 tRNA(Thr), cytoplasmic + 25 tRNA(Asp), cytoplasmic + KLMA 80165 peptide + 19 s_1583 + 30 s_1591 in the cytoplasm. r_KLMA_80165_peptide_translation, no gene assigned.
- 1099 ATP + 2198 H2O + 1099 GTP + 39 Val-tRNA(Val) + 44 Ile-tRNA(Ile) + 55 Leu-tRNA(Leu) + 8 Trp-tRNA(Trp) + 20 Met-tRNA(Met) + 12 Cys-tRNA(Cys) + His-tRNA(His) + 24 Tyr-tRNA(Tyr) + 44 Ala-tRNA(Ala) + 17 Asn-tRNA(Asn) + 15 Gln-tRNA(Gln) + 45 Gly-tRNA(Gly) + 30 Lys-tRNA(Lys) + 34 Phe-tRNA(Phe) + 19 Pro-tRNA(Pro) + 48 Ser-tRNA(Ser) + 31 Thr-tRNA(Thr) + 22 Asp-tRNA(Asp) + 21 s_0428 + 20 s_0748 => 2198 H+ + 1099 ADP + 2198 phosphate + 1099 GDP + 39 tRNA(Val), cytoplasmic + 44 tRNA(Ile), cytoplasmic + 55 tRNA(Leu), cytoplasmic + 8 tRNA(Trp), cytoplasmic + 20 tRNA(Met), cytoplasmic + 12 tRNA(Cys), cytoplasmic + tRNA(His), cytoplasmic + 24 tRNA(Tyr), cytoplasmic + 44 tRNA(Ala), cytoplasmic + 17 tRNA(Asn), cytoplasmic + 15 tRNA(Gln), cytoplasmic + 45 tRNA(Gly), cytoplasmic + 30 tRNA(Lys), cytoplasmic + 34 tRNA(Phe), cytoplasmic + 19 tRNA(Pro), cytoplasmic + 48 tRNA(Ser), cytoplasmic + 31 tRNA(Thr), cytoplasmic + 22 tRNA(Asp), cytoplasmic + KLMA 80174 peptide + 21 s_1583 + 20 s_1591 in the cytoplasm. r_KLMA_80174_peptide_translation, no gene assigned.
- 1113 ATP + 2226 H2O + 1113 GTP + 19 Val-tRNA(Val) + 34 Ile-tRNA(Ile) + 49 Leu-tRNA(Leu) + 12 Trp-tRNA(Trp) + 15 Met-tRNA(Met) + 3 Cys-tRNA(Cys) + 13 His-tRNA(His) + 28 Tyr-tRNA(Tyr) + 32 Ala-tRNA(Ala) + 22 Asn-tRNA(Asn) + 15 Gln-tRNA(Gln) + 48 Gly-tRNA(Gly) + 41 Lys-tRNA(Lys) + 29 Phe-tRNA(Phe) + 35 Pro-tRNA(Pro) + 25 Ser-tRNA(Ser) + 36 Thr-tRNA(Thr) + 39 Asp-tRNA(Asp) + 19 s_0428 + 42 s_0748 => 2226 H+ + 1113 ADP + 2226 phosphate + 1113 GDP + 19 tRNA(Val), cytoplasmic + 34 tRNA(Ile), cytoplasmic + 49 tRNA(Leu), cytoplasmic + 12 tRNA(Trp), cytoplasmic + 15 tRNA(Met), cytoplasmic + 3 tRNA(Cys), cytoplasmic + 13 tRNA(His), cytoplasmic + 28 tRNA(Tyr), cytoplasmic + 32 tRNA(Ala), cytoplasmic + 22 tRNA(Asn), cytoplasmic + 15 tRNA(Gln), cytoplasmic + 48 tRNA(Gly), cytoplasmic + 41 tRNA(Lys), cytoplasmic + 29 tRNA(Phe), cytoplasmic + 35 tRNA(Pro), cytoplasmic + 25 tRNA(Ser), cytoplasmic + 36 tRNA(Thr), cytoplasmic + 39 tRNA(Asp), cytoplasmic + KLMA 80178 peptide + 19 s_1583 + 42 s_1591 in the cytoplasm. r_KLMA_80178_peptide_translation, no gene assigned.
- 1029 ATP + 2058 H2O + 1029 GTP + 38 Val-tRNA(Val) + 42 Ile-tRNA(Ile) + 54 Leu-tRNA(Leu) + 6 Trp-tRNA(Trp) + 14 Met-tRNA(Met) + 15 Cys-tRNA(Cys) + 4 His-tRNA(His) + 22 Tyr-tRNA(Tyr) + 25 Ala-tRNA(Ala) + 18 Asn-tRNA(Asn) + 7 Gln-tRNA(Gln) + 44 Gly-tRNA(Gly) + 28 Lys-tRNA(Lys) + 39 Phe-tRNA(Phe) + 16 Pro-tRNA(Pro) + 55 Ser-tRNA(Ser) + 33 Thr-tRNA(Thr) + 19 Asp-tRNA(Asp) + 14 s_0428 + 21 s_0748 => 2058 H+ + 1029 ADP + 2058 phosphate + 1029 GDP + 38 tRNA(Val), cytoplasmic + 42 tRNA(Ile), cytoplasmic + 54 tRNA(Leu), cytoplasmic + 6 tRNA(Trp), cytoplasmic + 14 tRNA(Met), cytoplasmic + 15 tRNA(Cys), cytoplasmic + 4 tRNA(His), cytoplasmic + 22 tRNA(Tyr), cytoplasmic + 25 tRNA(Ala), cytoplasmic + 18 tRNA(Asn), cytoplasmic + 7 tRNA(Gln), cytoplasmic + 44 tRNA(Gly), cytoplasmic + 28 tRNA(Lys), cytoplasmic + 39 tRNA(Phe), cytoplasmic + 16 tRNA(Pro), cytoplasmic + 55 tRNA(Ser), cytoplasmic + 33 tRNA(Thr), cytoplasmic + 19 tRNA(Asp), cytoplasmic + KLMA 80179 peptide + 14 s_1583 + 21 s_1591 in the cytoplasm. r_KLMA_80179_peptide_translation, no gene assigned.
- 1113 ATP + 2226 H2O + 1113 GTP + 19 Val-tRNA(Val) + 34 Ile-tRNA(Ile) + 49 Leu-tRNA(Leu) + 12 Trp-tRNA(Trp) + 15 Met-tRNA(Met) + 3 Cys-tRNA(Cys) + 13 His-tRNA(His) + 28 Tyr-tRNA(Tyr) + 32 Ala-tRNA(Ala) + 22 Asn-tRNA(Asn) + 15 Gln-tRNA(Gln) + 48 Gly-tRNA(Gly) + 41 Lys-tRNA(Lys) + 29 Phe-tRNA(Phe) + 35 Pro-tRNA(Pro) + 25 Ser-tRNA(Ser) + 36 Thr-tRNA(Thr) + 39 Asp-tRNA(Asp) + 19 s_0428 + 42 s_0748 => 2226 H+ + 1113 ADP + 2226 phosphate + 1113 GDP + 19 tRNA(Val), cytoplasmic + 34 tRNA(Ile), cytoplasmic + 49 tRNA(Leu), cytoplasmic + 12 tRNA(Trp), cytoplasmic + 15 tRNA(Met), cytoplasmic + 3 tRNA(Cys), cytoplasmic + 13 tRNA(His), cytoplasmic + 28 tRNA(Tyr), cytoplasmic + 32 tRNA(Ala), cytoplasmic + 22 tRNA(Asn), cytoplasmic + 15 tRNA(Gln), cytoplasmic + 48 tRNA(Gly), cytoplasmic + 41 tRNA(Lys), cytoplasmic + 29 tRNA(Phe), cytoplasmic + 35 tRNA(Pro), cytoplasmic + 25 tRNA(Ser), cytoplasmic + 36 tRNA(Thr), cytoplasmic + 39 tRNA(Asp), cytoplasmic + KLMA 80180 peptide + 19 s_1583 + 42 s_1591 in the cytoplasm. r_KLMA_80180_peptide_translation, no gene assigned.
- 627 ATP + 1254 H2O + 627 GTP + 18 Val-tRNA(Val) + 12 Ile-tRNA(Ile) + 22 Leu-tRNA(Leu) + 10 Trp-tRNA(Trp) + 6 Met-tRNA(Met) + 4 Cys-tRNA(Cys) + 2 His-tRNA(His) + 12 Tyr-tRNA(Tyr) + 34 Ala-tRNA(Ala) + 17 Asn-tRNA(Asn) + 11 Gln-tRNA(Gln) + 23 Gly-tRNA(Gly) + 17 Lys-tRNA(Lys) + 16 Phe-tRNA(Phe) + 7 Pro-tRNA(Pro) + 32 Ser-tRNA(Ser) + 22 Thr-tRNA(Thr) + 28 Asp-tRNA(Asp) + 5 s_0428 + 15 s_0748 => 1254 H+ + 627 ADP + 1254 phosphate + 627 GDP + 18 tRNA(Val), cytoplasmic + 12 tRNA(Ile), cytoplasmic + 22 tRNA(Leu), cytoplasmic + 10 tRNA(Trp), cytoplasmic + 6 tRNA(Met), cytoplasmic + 4 tRNA(Cys), cytoplasmic + 2 tRNA(His), cytoplasmic + 12 tRNA(Tyr), cytoplasmic + 34 tRNA(Ala), cytoplasmic + 17 tRNA(Asn), cytoplasmic + 11 tRNA(Gln), cytoplasmic + 23 tRNA(Gly), cytoplasmic + 17 tRNA(Lys), cytoplasmic + 16 tRNA(Phe), cytoplasmic + 7 tRNA(Pro), cytoplasmic + 32 tRNA(Ser), cytoplasmic + 22 tRNA(Thr), cytoplasmic + 28 tRNA(Asp), cytoplasmic + KLMA 80185 peptide + 5 s_1583 + 15 s_1591 in the cytoplasm. r_KLMA_80185_peptide_translation, no gene assigned.